# Cardiolipin Biosynthesis CL(10:0/14:0/i-14:0/i-14:0) (SMP0599534)

Organism: Rattus norvegicus
Category: Metabolite Pathway / Metabolic
Propagated by homology from SMP0177673

## Description
Cardiolipin (CL) is an important component of the inner mitochondrial membrane where it constitutes about 20% of the total lipid composition. It is essential for the optimal function of numerous enzymes that are involved in mitochondrial energy metabolism (Wikipedia). Cardiolipin biosynthesis occurs mainly in the mitochondria, but there also exists an alternative synthesis route for CDP-diacylglycerol that takes place in the endoplasmic reticulum. This second route may supplement this pathway. All membrane-localized enzymes are coloured dark green in the image. First, dihydroxyacetone phosphate (or glycerone phosphate) from glycolysis is used by the cytosolic enzyme glycerol-3-phosphate dehydrogenase [NAD(+)] to synthesize sn-glycerol 3-phosphate. Second, the mitochondrial outer membrane enzyme glycerol-3-phosphate acyltransferase esterifies an acyl-group to the sn-1 position of sn-glycerol 3-phosphate to form 1-acyl-sn-glycerol 3-phosphate (lysophosphatidic acid or LPA). Third, the enzyme 1-acyl-sn-glycerol-3-phosphate acyltransferase converts LPA into phosphatidic acid (PA or 1,2-diacyl-sn-glycerol 3-phosphate) by esterifying an acyl-group to the sn-2 position of the glycerol backbone. PA is then transferred to the inner mitochondrial membrane to continue cardiolipin synthesis. Fourth, magnesium-dependent phosphatidate cytidylyltransferase catalyzes the conversion of PA into CDP-diacylglycerol. Fifth, CDP-diacylglycerol--glycerol-3-phosphate 3-phosphatidyltransferase synthesizes phosphatidylglycerophosphate (PGP). Sixth, phosphatidylglycerophosphatase and protein-tyrosine phosphatase dephosphorylates PGP to form phosphatidylglycerol (PG). Last, cardiolipin synthase catalyzes the synthesis of cardiolipin by transferring a phosphatidyl group from a second CDP-diacylglycerol to PG. It requires a divalent metal cation cofactor.

## References
PMID 15057822, PMID 22673903, PMID 15489334, PMID 15632090